# Arginine and proline metabolism - Dehalococcoides mccartyi GY50
KEGG pathway dmg00330
Organism: Dehalococcoides mccartyi GY50 (Prokaryotes > Bacteria > Chloroflexota > Dehalococcoides)
Derived from the reference map by orthology, which does not show that the pathway is active here.
Class: Metabolism > Amino acid metabolism

[Proline biosynthesis, glutamate => proline (module M00015, complete in this genome)]
(1) L-Glutamate => L-Glutamyl 5-phosphate. ATP + L-Glutamate <=> ADP + L-Glutamyl 5-phosphate (R00239, EC 2.7.2.11). Catalysed by glutamate 5-kinase: proB (GY50_1115).
(2) L-Glutamyl 5-phosphate => L-Glutamate 5-semialdehyde. L-Glutamate 5-semialdehyde + Orthophosphate + NADP+ <=> L-Glutamyl 5-phosphate + NADPH + H+ (R03313, EC 1.2.1.41). Catalysed by glutamate-5-semialdehyde dehydrogenase: proA (GY50_1121).
(3) L-Glutamate 5-semialdehyde <=> (S)-1-Pyrroline-5-carboxylate. L-Glutamate 5-semialdehyde <=> (S)-1-Pyrroline-5-carboxylate + H2O (R03314). Non-enzymatic.
(4) (S)-1-Pyrroline-5-carboxylate <=> L-Proline. L-Proline + NADP+ <=> (S)-1-Pyrroline-5-carboxylate + NADPH + H+ (R01251, EC 1.5.1.2). Catalysed by pyrroline-5-carboxylate reductase: proC (GY50_0206).

[Further reactions]
  (S)-1-Pyrroline-5-carboxylate <=> L-Proline. L-Proline + NAD+ <=> (S)-1-Pyrroline-5-carboxylate + NADH + H+ (R01248, EC 1.5.1.2). Catalysed by pyrroline-5-carboxylate reductase: proC.
  L-1-Pyrroline-3-hydroxy-5-carboxylate => Hydroxyproline. Hydroxyproline + NAD+ <=> L-1-Pyrroline-3-hydroxy-5-carboxylate + NADH + H+ (R03291, EC 1.5.1.2). Catalysed by pyrroline-5-carboxylate reductase: proC.
  L-1-Pyrroline-3-hydroxy-5-carboxylate => Hydroxyproline. Hydroxyproline + NADP+ <=> L-1-Pyrroline-3-hydroxy-5-carboxylate + NADPH + H+ (R03293, EC 1.5.1.2). Catalysed by pyrroline-5-carboxylate reductase: proC.

[Modules complete in this genome]
  Proline biosynthesis, glutamate => proline (M00015)
